Fatty acid degradation in Yarrowia lipolytica
Subsystem of v4.1.2 (Halion1/dFBA-Y.lipo), a genome-scale metabolic model of Yarrowia lipolytica. It holds 81 reactions and 25 genes.

reaction | equation | compartment | EC | gene rule | PMID
acetyl-CoA C-acyltransferase (palmitoyl-CoA) | 3-oxooctadecanoyl-CoA + CoA → acetyl-CoA + palmitoyl-CoA | peroxisome | 2.3.1.16 | YALI0E18568g | -
acyl-CoA oxidase (hexadecanoyl-CoA) | oxygen + palmitoyl-CoA → hexadec-2-enoyl-CoA + hydrogen peroxide | peroxisome | 1.3.3.6 | YALI0D24750g | -
fatty-acid--CoA ligase (hexadecanoate) | ATP + CoA + palmitate ⇌ AMP + palmitoyl-CoA + diphosphate | peroxisome | 6.2.1.3 | YALI0E16016g | -
acetyl-CoA C-acyltransferase (tetracosanoyl-CoA) | 3-oxohexacosanoyl-CoA + CoA → acetyl-CoA + tetracosanoyl-CoA | peroxisome | 2.3.1.16 | YALI0E18568g | -
acyl-CoA oxidase (tetracosanoyl-CoA) | oxygen + tetracosanoyl-CoA → hydrogen peroxide + trans-tetracos-2-enoyl-CoA | peroxisome | 1.3.3.6 | YALI0E32835g or YALI0E06567g or YALI0D24750g or YALI0C23859g or YALI0E27654g or YALI0F10857g | 12697341
acetyl-CoA C-acyltransferase (myristoyl-CoA) | 3-oxopalmitoyl-CoA + CoA → acetyl-CoA + myristoyl-CoA | peroxisome | 2.3.1.16 | YALI0E18568g | -
acyl-CoA oxidase (tetradecanoyl-CoA) | myristoyl-CoA + oxygen → hydrogen peroxide + trans-tetradec-2-enoyl-CoA | peroxisome | 1.3.3.6 | YALI0D24750g | -
fatty-acid--CoA ligase (tetradecanoate) | ATP + CoA + myristate ⇌ AMP + myristoyl-CoA + diphosphate | peroxisome | 6.2.1.3 | YALI0E16016g | -
acetyl-CoA C-acetyltransferase | 2 acetyl-CoA → acetoacetyl-CoA + CoA | cytoplasm | 2.3.1.9 | YALI0B08536g or YALI0E11099g | -
acetyl-CoA C-acetyltransferase | 2 acetyl-CoA → acetoacetyl-CoA + CoA | mitochondrion | 2.3.1.9 | YALI0B08536g or YALI0E11099g | -
acetyl-CoA C-acyltransferase (lauroyl-CoA) | 3-oxotetradecanoyl-CoA + CoA → acetyl-CoA + lauroyl-CoA | peroxisome | 2.3.1.16 | YALI0E18568g | -
acyl-CoA oxidase (dodecanoyl-CoA) | lauroyl-CoA + oxygen → hydrogen peroxide + trans-dodec-2-enoyl-CoA | peroxisome | 1.3.3.6 | YALI0D24750g | -
fatty-acid--CoA ligase (dodecanoate) | ATP + CoA + laurate ⇌ AMP + lauroyl-CoA + diphosphate | peroxisome | 6.2.1.3 | YALI0E16016g | -
acetyl-CoA C-acyltransferase (octanoyl-CoA) | 3-oxodecanoyl-CoA + CoA → acetyl-CoA + octanoyl-CoA | peroxisome | 2.3.1.16 | YALI0E18568g | -
fatty-acid--CoA ligase (octanoate) | ATP + CoA + octanoate ⇌ AMP + octanoyl-CoA + diphosphate | peroxisome | 6.2.1.3 | YALI0E16016g | -
acyl-CoA oxidase (octanoyl-CoA) | octanoyl-CoA + oxygen → hydrogen peroxide + trans-oct-2-enoyl-CoA | peroxisome | 1.3.3.6 | YALI0D24750g or YALI0D27654g or YALI0C23859g | 12697341
acetyl-CoA C-acyltransferase (decanoyl-CoA) | 3-oxolauroyl-CoA + CoA → acetyl-CoA + decanoyl-CoA | peroxisome | 2.3.1.16 | YALI0E18568g | -
acyl-CoA oxidase (decanoyl-CoA) | decanoyl-CoA + oxygen → hydrogen peroxide + trans-dec-2-enoyl-CoA | peroxisome | 1.3.3.6 | YALI0D24750g | -
fatty-acid--CoA ligase (decanoate) | ATP + CoA + decanoate ⇌ AMP + decanoyl-CoA + diphosphate | peroxisome | 6.2.1.3 | YALI0E16016g | -
acyl-CoA oxidase (hexacosanoyl-CoA) | hexacosanoyl-CoA + oxygen → hydrogen peroxide + trans-hexacos-2-enoyl-CoA | peroxisome | 1.3.3.6 | YALI0D24750g | -
mitochondrial alcohol dehydrogenase | acetaldehyde + H+ + NADH → ethanol + NAD | mitochondrion | 1.1.1.1 | YALI0A15147g or YALI0A16379g or YALI0D25630g or YALI0E07766g or YALI0E17787g | 12499363
aldehyde dehydrogenase (2-methylbutanol, NAD) | 2-methylbutanal + H+ + NADH → 2-methylbutanol + NAD | cytoplasm | 1.1.1.-, 1.1.1.1, 1.1.1.284 | YALI0A15147g or YALI0A16379g or YALI0D25630g or YALI0E07766g or YALI0E17787g or YALI0F09603g | 12702265
aldehyde dehydrogenase (2-methylbutanol, NAD) | 2-methylbutanal + H+ + NADH → 2-methylbutanol + NAD | mitochondrion | 1.1.1.1 | YALI0A15147g or YALI0A16379g or YALI0D25630g or YALI0E07766g or YALI0E17787g | 12499363
aldehyde dehydrogenase (2-phenylethanol, NAD) | H+ + NADH + phenylacetaldehyde → 2-phenylethanol + NAD | cytoplasm | 1.1.1.-, 1.1.1.1, 1.1.1.284 | YALI0A15147g or YALI0A16379g or YALI0D25630g or YALI0E07766g or YALI0E17787g or YALI0F09603g | 12702265
aldehyde dehydrogenase (2-phenylethanol, NAD) | H+ + NADH + phenylacetaldehyde → 2-phenylethanol + NAD | mitochondrion | 1.1.1.1 | YALI0A15147g or YALI0A16379g or YALI0D25630g or YALI0E07766g or YALI0E17787g | 12499363
aldehyde dehydrogenase (acetylaldehyde, NAD) | acetaldehyde + H2O + NAD → acetate + 2 H+ + NADH | mitochondrion | 1.2.1.5 | YALI0C03025g or YALI0D07942g or YALI0E00264g or YALI0F04444g | 15256563
aldehyde dehydrogenase (acetylaldehyde, NADP) | acetaldehyde + H2O + NADP(+) → acetate + 2 H+ + NADPH | mitochondrion | 1.2.1.5 | YALI0C03025g or YALI0D07942g or YALI0E00264g or YALI0F04444g | 15256563
aldehyde dehydrogenase (indole-3-acetaldehyde, NAD) | H2O + indol-3-ylacetaldehyde + NAD → 2 H+ + indole-3-acetate + NADH | mitochondrion | 1.2.1.5 | YALI0C03025g or YALI0D07942g or YALI0E00264g or YALI0F04444g | -
aldehyde dehydrogenase (indole-3-acetaldehyde, NADP) | H2O + indol-3-ylacetaldehyde + NADP(+) → 2 H+ + indole-3-acetate + NADPH | cytoplasm | 1.2.1.4 | YALI0C03025g or YALI0D07942g or YALI0E00264g or YALI0F04444g | -
aldehyde dehydrogenase (indole-3-acetaldehyde, NADP) | H2O + indol-3-ylacetaldehyde + NADP(+) → 2 H+ + indole-3-acetate + NADPH | mitochondrion | 1.2.1.5 | YALI0C03025g or YALI0D07942g or YALI0E00264g or YALI0F04444g | 9675847
aldehyde dehydrogenase (isoamyl alcohol, NAD) | 3-methylbutanal + H+ + NADH → isoamylol + NAD | cytoplasm | 1.1.1.-, 1.1.1.1, 1.1.1.284 | YALI0A15147g or YALI0A16379g or YALI0D25630g or YALI0E07766g or YALI0E17787g or YALI0F09603g | 12702265
aldehyde dehydrogenase (isoamyl alcohol, NAD) | 3-methylbutanal + H+ + NADH → isoamylol + NAD | mitochondrion | 1.1.1.1 | YALI0A15147g or YALI0A16379g or YALI0D25630g or YALI0E07766g or YALI0E17787g | 12499363
aldehyde dehydrogenase (isobutyl alcohol, NAD) | H+ + isobutyraldehyde + NADH → isobutanol + NAD | cytoplasm | 1.1.1.-, 1.1.1.1, 1.1.1.284 | YALI0A15147g or YALI0A16379g or YALI0D25630g or YALI0E07766g or YALI0E17787g or YALI0F09603g | 12702265
aldehyde dehydrogenase (isobutyl alcohol, NAD) | H+ + isobutyraldehyde + NADH → isobutanol + NAD | mitochondrion | 1.1.1.1 | YALI0A15147g or YALI0A16379g or YALI0D25630g or YALI0E07766g or YALI0E17787g | 12499363
aldehyde dehydrogenase (tryptophol, NAD) | H+ + indol-3-ylacetaldehyde + NADH → NAD + tryptophol | cytoplasm | 1.1.1.-, 1.1.1.1, 1.1.1.284 | YALI0A15147g or YALI0A16379g or YALI0D25630g or YALI0E07766g or YALI0E17787g or YALI0F09603g | 12702265
aldehyde dehydrogenase (tryptophol, NAD) | H+ + indol-3-ylacetaldehyde + NADH → NAD + tryptophol | mitochondrion | 1.1.1.1 | YALI0A15147g or YALI0A16379g or YALI0D25630g or YALI0E07766g or YALI0E17787g | 12499363
Aminobutyraldehyde dehydrogenase | 4-aminobutanal + H2O + NAD → gamma-aminobutyrate + 2 H+ + NADH | mitochondrion | 1.2.1.5 | YALI0C03025g or YALI0D07942g or YALI0E00264g or YALI0F04444g | -
formaldehyde dehydrogenase | formaldehyde + glutathione + NAD → H+ + NADH + S-formylglutathione | cytoplasm | 1.1.1.-, 1.1.1.1, 1.1.1.284 | YALI0F09603g | -
fatty-acid--CoA ligase (dodecanoate), ER membrane | CoA + ATP + laurate ⇌ lauroyl-CoA + AMP + diphosphate | endoplasmic reticulum membrane | 6.2.1.3 | YALI0D17864g | 22345606
fatty-acid--CoA ligase (tetradecanoate), ER membrane | CoA + ATP + myristate ⇌ myristoyl-CoA + AMP + diphosphate | endoplasmic reticulum membrane | 6.2.1.3 | YALI0D17864g | 22345606
fatty-acid--CoA ligase (hexadecanoate), ER membrane | CoA + ATP + palmitate ⇌ palmitoyl-CoA + AMP + diphosphate | endoplasmic reticulum membrane | 6.2.1.3 | YALI0D17864g | 22345606
fatty-acid--CoA ligase (hexadecenoate), ER membrane | CoA + ATP + palmitoleate ⇌ palmitoleoyl-CoA + AMP + diphosphate | endoplasmic reticulum membrane | 6.2.1.3 | YALI0D17864g | 22345606
fatty-acid--CoA ligase (octadecanoate), ER membrane | CoA + ATP + stearate ⇌ stearoyl-CoA + AMP + diphosphate | endoplasmic reticulum membrane | 6.2.1.3 | YALI0D17864g | 22345606
fatty-acid--CoA ligase (octadecenoate), ER membrane | CoA + ATP + oleate ⇌ oleoyl-CoA + AMP + diphosphate | endoplasmic reticulum membrane | 6.2.1.3 | YALI0D17864g | 22345606
fatty-acid--CoA ligase (dodecanoate), lipid particle | CoA + ATP + laurate ⇌ diphosphate + AMP + lauroyl-CoA | lipid particle | 6.2.1.3 | YALI0D17864g | 22345606
fatty-acid--CoA ligase (tetradecanoate), lipid particle | CoA + ATP + myristate ⇌ diphosphate + AMP + myristoyl-CoA | lipid particle | 6.2.1.3 | YALI0D17864g | 22345606
fatty-acid--CoA ligase (hexadecanoate), lipid particle | CoA + ATP + palmitate ⇌ diphosphate + AMP + palmitoyl-CoA | lipid particle | 6.2.1.3 | YALI0D17864g | 22345606
fatty-acid--CoA ligase (hexadecenoate), lipid particle | CoA + ATP + palmitoleate ⇌ diphosphate + AMP + palmitoleoyl-CoA | lipid particle | 6.2.1.3 | YALI0D17864g | 22345606
fatty-acid--CoA ligase (octadecanoate), lipid particle | CoA + ATP + stearate ⇌ diphosphate + AMP + stearoyl-CoA | lipid particle | 6.2.1.3 | YALI0D17864g | 22345606
fatty-acid--CoA ligase (octadecenoate), lipid particle | CoA + ATP + oleate ⇌ diphosphate + AMP + oleoyl-CoA | lipid particle | 6.2.1.3 | YALI0D17864g | 22345606
fatty-acid--CoA ligase (arachidate), cell envelope | ATP + CoA + arachidate ⇌ AMP + diphosphate + icosanoyl-CoA | cell envelope | 6.2.1.3 | YALI0D17864g | 22345606
fatty-acid--CoA ligase (behenate), cell envelope | ATP + CoA + behenate ⇌ AMP + diphosphate + docosanoyl-CoA | cell envelope | 6.2.1.3 | YALI0D17864g | 22345606
fatty-acid--CoA ligase (lignoceric acid), cell envelope | ATP + CoA + lignoceric acid ⇌ AMP + diphosphate + tetracosanoyl-CoA | cell envelope | 6.2.1.3 | YALI0D17864g | 22345606
fatty-acid--CoA ligase (cerotic acid), cell envelope | ATP + CoA + cerotic acid ⇌ AMP + diphosphate + hexacosanoyl-CoA | cell envelope | 6.2.1.3 | YALI0D17864g | 22345606
acyl-CoA oxidase (palmitoleoyl-CoA) | oxygen + palmitoleoyl-CoA → hydrogen peroxide + trans-2,cis-9-hexadecadienoyl-CoA | peroxisome | 1.3.3.6 | YALI0E32835g or YALI0E06567g or YALI0D24750g or YALI0C23859g or YALI0E27654g or YALI0F10857g | 12697341
acyl-CoA oxidase (oleoyl-CoA) | oleoyl-CoA + oxygen → hydrogen peroxide + trans-2,cis-9-octadecadienoyl-CoA | peroxisome | 1.3.3.6 | YALI0E32835g or YALI0E06567g or YALI0D24750g or YALI0C23859g or YALI0E27654g or YALI0F10857g | 12697341
acetyl-CoA C-acyltransferase (acetyl-CoA) | CoA + acetoacetyl-CoA → 2 acetyl-CoA | peroxisome | 2.3.1.16 | YALI0E18568g | 12697341
acetyl-CoA C-acyltransferase (butanoyl-CoA) | CoA + 3-oxohexanoyl-CoA → acetyl-CoA + butanoyl-CoA | peroxisome | 2.3.1.16 | YALI0E18568g | 12697341
acyl-CoA oxidase (butanoyl-CoA) | oxygen + butanoyl-CoA → hydrogen peroxide + trans-but-2-enoyl-CoA | peroxisome | 1.3.3.6 | YALI0D24750g or YALI0D27654g or YALI0C23859g | 12697341
acetyl-CoA C-acyltransferase (hexanoyl-CoA) | CoA + 3-oxooctanoyl-CoA → acetyl-CoA + hexanoyl-CoA | peroxisome | 2.3.1.16 | YALI0E18568g | 12697341
acyl-CoA oxidase (hexanoyl-CoA) | oxygen + hexanoyl-CoA → hydrogen peroxide + trans-hex-2-enoyl-CoA | peroxisome | 1.3.3.6 | YALI0D24750g or YALI0D27654g or YALI0C23859g | 12697341
acetyl-CoA C-acyltransferase (stearoyl-CoA) | CoA + 3-oxoicosanoyl-CoA → acetyl-CoA + stearoyl-CoA | peroxisome | 2.3.1.16 | YALI0E18568g | 12697341
acyl-CoA oxidase (octadecanoyl-CoA) | oxygen + stearoyl-CoA → hydrogen peroxide + trans-octadec-2-enoyl-CoA | peroxisome | 1.3.3.6 | YALI0D24750g | -
acetyl-CoA C-acyltransferase (icosanoyl-CoA) | CoA + 3-oxodocosanoyl-CoA → acetyl-CoA + icosanoyl-CoA | peroxisome | 2.3.1.16 | YALI0E18568g | 12697341
acyl-CoA oxidase (icosanoyl-CoA) | oxygen + icosanoyl-CoA → hydrogen peroxide + trans-icos-2-enoyl-CoA | peroxisome | 1.3.3.6 | YALI0E32835g or YALI0E06567g or YALI0D24750g or YALI0C23859g or YALI0E27654g or YALI0F10857g | 12697341
acetyl-CoA C-acyltransferase (docosanoyl-CoA) | CoA + 3-oxotetracosanoyl-CoA → acetyl-CoA + docosanoyl-CoA | peroxisome | 2.3.1.16 | YALI0E18568g | 12697341
acyl-CoA oxidase (docosanoyl-CoA) | oxygen + docosanoyl-CoA → hydrogen peroxide + trans-docos-2-enoyl-CoA | peroxisome | 1.3.3.6 | YALI0E32835g or YALI0E06567g or YALI0D24750g or YALI0C23859g or YALI0E27654g or YALI0F10857g | 12697341
acetyl-CoA C-acyltransferase (cis-tetradec-7-enoyl-CoA) | CoA + 3-oxo-cis-hexadec-9-enoyl-CoA → acetyl-CoA + cis-tetradec-7-enoyl-CoA | peroxisome | 2.3.1.16 | YALI0E18568g | 12697341
acyl-CoA oxidase (cis-tetradec-7-enoyl-CoA) | oxygen + cis-tetradec-7-enoyl-CoA → hydrogen peroxide + trans-2,cis-7-tetradecadienoyl-CoA | peroxisome | 1.3.3.6 | YALI0E32835g or YALI0E06567g or YALI0D24750g or YALI0C23859g or YALI0E27654g or YALI0F10857g | 12697341
acetyl-CoA C-acyltransferase (cis-dodec-5-enoyl-CoA) | CoA + 3-oxo-cis-tetradec-7-enoyl-CoA → acetyl-CoA + cis-dodec-5-enoyl-CoA | peroxisome | 2.3.1.16 | YALI0E18568g | 12697341
acyl-CoA oxidase (cis-dodec-5-enoyl-CoA) | oxygen + cis-dodec-5-enoyl-CoA → hydrogen peroxide + trans-2,cis-5-dodecadienoyl-CoA | peroxisome | 1.3.3.6 | YALI0E32835g or YALI0E06567g or YALI0D24750g or YALI0C23859g or YALI0E27654g or YALI0F10857g | 12697341
acetyl-CoA C-acyltransferase (cis-dec-3-enoyl-CoA) | CoA + 3-oxo-cis-dodec-5-enoyl-CoA → acetyl-CoA + cis-dec-3-enoyl-CoA | peroxisome | 2.3.1.16 | YALI0E18568g | 12697341
acetyl-CoA C-acyltransferase (cis-hexadec-7-enoyl-CoA) | CoA + 3-oxo-cis-octadec-9-enoyl-CoA → acetyl-CoA + cis-hexadec-7-enoyl-CoA | peroxisome | 2.3.1.16 | YALI0E18568g | 12697341
acyl-CoA oxidase (cis-hexadec-7-enoyl-CoA) | oxygen + cis-hexadec-7-enoyl-CoA → hydrogen peroxide + trans-2,cis-7-hexadecadienoyl-CoA | peroxisome | 1.3.3.6 | YALI0E32835g or YALI0E06567g or YALI0D24750g or YALI0C23859g or YALI0E27654g or YALI0F10857g | 12697341
acetyl-CoA C-acyltransferase (cis-tetradec-5-enoyl-CoA) | CoA + 3-oxo-cis-hexadec-7-enoyl-CoA → acetyl-CoA + cis-tetradec-5-enoyl-CoA | peroxisome | 2.3.1.16 | YALI0E18568g | 12697341
acyl-CoA oxidase (cis-tetradec-5-enoyl-CoA) | oxygen + cis-tetradec-5-enoyl-CoA → hydrogen peroxide + trans-2,cis-5-tetradecadienoyl-CoA | peroxisome | 1.3.3.6 | YALI0E32835g or YALI0E06567g or YALI0D24750g or YALI0C23859g or YALI0E27654g or YALI0F10857g | 12697341
acetyl-CoA C-acyltransferase (cis-dodec-3-enoyl-CoA) | CoA + 3-oxo-cis-tetradec-5-enoyl-CoA → acetyl-CoA + cis-dodec-3-enoyl-CoA | peroxisome | 2.3.1.16 | YALI0E18568g | 12697341
glutaryl-CoA dehydrogenase | FAD + glutaryl-CoA → CO2 + FADH2 + crotonoyl-CoA | mitochondrion | - | YALI0E33517g and YALI0E16929g and YALI0D20768g | -
alcohol dehydrogenase (ethanol to acetaldehyde) | ethanol + NAD → acetaldehyde + H+ + NADH | cytoplasm | 1.1.1.1 | YALI0A15147g or YALI0A16379g or YALI0D25630g or YALI0E07766g or YALI0E17787g | 12702265
aldehyde dehydrogenase (acetaldehyde, NADP) | acetaldehyde + H2O + NADP(+) → acetate + 2 H+ + NADPH | cytoplasm | 1.2.1.4 | YALI0C03025g or YALI0D07942g or YALI0E00264g or YALI0F04444g | 15256563
alcohol dehydrogenase, (acetaldehyde to ethanol) | acetaldehyde + H+ + NADH → ethanol + NAD | cytoplasm | 1.1.1.1 | YALI0A15147g or YALI0A16379g or YALI0D25630g or YALI0E07766g or YALI0E17787g | 12499363